pyridoxal 5'-phosphate biosynthesis I in an organism or community that the file does not name
Subsystem of filtered-Reactions.tbl (DriesClose/Validation-PaRMMoSaHN), a genome-scale metabolic model of an organism or community that the file does not name. It holds 4 reactions and 3 genes.

- H2O + NAD + D-Erythrose4-phosphate ⇌ 2 H+ + NADH + 4-Phosphoerythronate in the cytosol. D-erythrose 4-phosphate:NAD+ oxidoreductase (EC 1.2.1.72), encoded by EGBHEG_25930.
- 2-Oxoglutarate + phosphoserine ⇌ L-Glutamate + 3-Phosphonooxypyruvate in the cytosol. 3-Phosphoserine:2-oxoglutarate aminotransferase (EC 2.6.1.52), encoded by EGBHEG_22775.
- 2-Oxoglutarate + 4-(Phosphonooxy)-threonine ⇌ L-Glutamate + 2-Oxo-3-hydroxy-4-phosphobutanoate in the cytosol. O-Phospho-4-hydroxy-L-threonine:2-oxoglutarate aminotransferase (EC 2.6.1.52), encoded by EGBHEG_22775.
- H+ + Pyruvate + Glyceraldehyde3-phosphate → CO2 + 1-deoxy-D-xylulose5-phosphate in the cytosol. 1-Deoxy-D-xylulose-5-phosphate pyruvate-lyase (carboxylating) (EC 2.2.1.7, 4.1.3.37), encoded by EGBHEG_22070.